Transport, periplasmatic in Escherichia coli O103H25 str CVM9340 (part 6 of 6)
Subsystem of AGORA2 Escherichia coli O103H25 str CVM9340, a genome-scale metabolic model of Escherichia coli O103H25 str CVM9340, version 2.01. It holds 1142 reactions.

963. SCH 57871 diffusion extracellular to periplasm (SCH_57871tex)
   SCH 57871 [extracellular space] <=> SCH 57871 [periplasm]

964. selenite diffusion extracellular to periplasm (SELNItex)
   selenite [extracellular space] <=> selenite [periplasm]

965. selenate diffusion extracellular to periplasm (SELtex)
   selenate [extracellular space] <=> selenate [periplasm]

966. D-serine diffusion extracellular to periplasm (SER_Dtex)
   D-serine [extracellular space] <=> D-serine [periplasm]

967. d_Serine transport via proton symport, periplasmatic (DSERt2rpp)
   proton [periplasm] + D-serine [periplasm] <=> proton [cytosol] + D-serine [cytosol]

968. L-serine diffusion extracellular to periplasm (SER_Ltex)
   L-serine [extracellular space] <=> L-serine [periplasm]

969. Major Facilitator (Mfs) Tcdb:2.A.18.8.1, periplasmatic (r2471pp)
   proton [periplasm] + L-serine [periplasm] => proton [cytosol] + L-serine [cytosol]

970. Major Facilitator (Mfs) Tcdb:2.A.1.44.1, periplasmatic (r2526pp)
   L-serine [periplasm] <=> L-serine [cytosol]

971. Nw 1689 Acyl Glucuronide diffusion extracellular to periplasm (SFND_1689_GLCtex)
   Nw 1689 Acyl Glucuronide [extracellular space] <=> Nw 1689 Acyl Glucuronide [periplasm]

972. Glucuronate transport in via proton symport Nw 1689 Acyl Glucuronide, periplasmatic (SFND_1689_GLCt2pp)
   proton [periplasm] + Nw 1689 Acyl Glucuronide [periplasm] => proton [cytosol] + Nw 1689 Acyl Glucuronide [cytosol]

973. beta-glucuronidase reaction product export Nw 1689 (N-Dealkylated Safinamide), periplasmatic (SFND_1689tepp)
   Nw 1689 (N-Dealkylated Safinamide) [cytosol] => Nw 1689 (N-Dealkylated Safinamide) [periplasm]

974. Nw 1689 (N-Dealkylated Safinamide) diffusion extracellular to periplasm (SFND_1689tex)
   Nw 1689 (N-Dealkylated Safinamide) [extracellular space] <=> Nw 1689 (N-Dealkylated Safinamide) [periplasm]

975. Sulfathiazole Glucuronide diffusion extracellular to periplasm (SFTZ_GLCtex)
   Sulfathiazole Glucuronide [extracellular space] <=> Sulfathiazole Glucuronide [periplasm]

976. Glucuronate transport in via proton symport Sulfathiazole Glucuronide, periplasmatic (SFTZ_GLCt2pp)
   proton [periplasm] + Sulfathiazole Glucuronide [periplasm] => proton [cytosol] + Sulfathiazole Glucuronide [cytosol]

977. beta-glucuronidase reaction product export Sulfathiazole, periplasmatic (SFTZtepp)
   Sulfathiazole [cytosol] => Sulfathiazole [periplasm]

978. Sulfathiazole diffusion extracellular to periplasm (SFTZtex)
   Sulfathiazole [extracellular space] <=> Sulfathiazole [periplasm]

979. Siroheme diffusion extracellular to periplasm (SHEMEtex)
   Siroheme [extracellular space] <=> Siroheme [periplasm]

980. Siroheme transport via ABC system, periplasmatic (SHEMEabcpp)
   ATP [cytosol] + Water [cytosol] + Siroheme [periplasm] => ADP [cytosol] + proton [cytosol] + hydrogenphosphate [cytosol] + Siroheme [cytosol]

981. simvastatin-acyl-glucuronide diffusion extracellular to periplasm (SIMVGLUCtex)
   simvastatin-acyl-glucuronide [extracellular space] <=> simvastatin-acyl-glucuronide [periplasm]

982. Glucuronate transport in via proton symport simvastatin-acyl-glucuronide, periplasmatic (SIMVGLUCt2pp)
   proton [periplasm] + simvastatin-acyl-glucuronide [periplasm] => proton [cytosol] + simvastatin-acyl-glucuronide [cytosol]

983. 2-Sulfamoylacetylphenol Glucuronide diffusion extracellular to periplasm (SMAP_GLCtex)
   2-Sulfamoylacetylphenol Glucuronide [extracellular space] <=> 2-Sulfamoylacetylphenol Glucuronide [periplasm]

984. Glucuronate transport in via proton symport 2-Sulfamoylacetylphenol Glucuronide, periplasmatic (SMAP_GLCt2pp)
   proton [periplasm] + 2-Sulfamoylacetylphenol Glucuronide [periplasm] => proton [cytosol] + 2-Sulfamoylacetylphenol Glucuronide [cytosol]

985. beta-glucuronidase reaction product export 2-Sulfamoylacetylphenol, periplasmatic (SMAPtepp)
   2-Sulfamoylacetylphenol [cytosol] => 2-Sulfamoylacetylphenol [periplasm]

986. 2-Sulfamoylacetylphenol diffusion extracellular to periplasm (SMAPtex)
   2-Sulfamoylacetylphenol [extracellular space] <=> 2-Sulfamoylacetylphenol [periplasm]

987. beta-glucuronidase reaction product export simvastatin dihydroxy acid form, periplasmatic (SMVACIDtepp)
   simvastatin dihydroxy acid form [cytosol] => simvastatin dihydroxy acid form [periplasm]

988. simvastatin dihydroxy acid form diffusion extracellular to periplasm (SMVACIDtex)
   simvastatin dihydroxy acid form [extracellular space] <=> simvastatin dihydroxy acid form [periplasm]

989. SN38 glucuronide diffusion extracellular to periplasm (SN38Gtex)
   SN38 glucuronide [extracellular space] <=> SN38 glucuronide [periplasm]

990. Glucuronate transport in via proton symport SN38 glucuronide, periplasmatic (SN38Gt2pp)
   proton [periplasm] + SN38 glucuronide [periplasm] => proton [cytosol] + SN38 glucuronide [cytosol]

991. beta-glucuronidase reaction product export SN-38 (active metabolite of irinotecan), periplasmatic (SN38tepp)
   SN-38 [cytosol] => SN-38 [periplasm]

992. SN-38 diffusion extracellular to periplasm (SN38tex)
   SN-38 [extracellular space] <=> SN-38 [periplasm]

993. sulfate diffusion extracellular to periplasm (SO4tex)
   sulfate [extracellular space] <=> sulfate [periplasm]

994. sulfate transport in via proton symport, periplasmatic (SO4t2pp)
   proton [periplasm] + sulfate [periplasm] <=> proton [cytosol] + sulfate [cytosol]

995. sulfate transport via ABC system, periplasmatic (SULabcpp), EC 3.6.3.25
   ATP [cytosol] + Water [cytosol] + sulfate [periplasm] => ADP [cytosol] + proton [cytosol] + hydrogenphosphate [cytosol] + sulfate [cytosol]

996. Spermidine diffusion extracellular to periplasm (SPMDtex)
   Spermidine [extracellular space] <=> Spermidine [periplasm]

997. spermidine transport via ABC system, periplasmatic (SPMDabcpp), EC 3.6.3.31
   ATP [cytosol] + Water [cytosol] + Spermidine [periplasm] => ADP [cytosol] + proton [cytosol] + hydrogenphosphate [cytosol] + Spermidine [cytosol]

998. Sulfinpyrazone Glucuronide diffusion extracellular to periplasm (SPZ_GLCtex)
   Sulfinpyrazone Glucuronide [extracellular space] <=> Sulfinpyrazone Glucuronide [periplasm]

999. Glucuronate transport in via proton symport Sulfinpyrazone Glucuronide, periplasmatic (SPZ_GLCt2pp)
   proton [periplasm] + Sulfinpyrazone Glucuronide [periplasm] => proton [cytosol] + Sulfinpyrazone Glucuronide [cytosol]

1000. Sulfinpyrazone Sulfone Glucuronide diffusion extracellular to periplasm (SPZ_SFN_GLCtex)
   Sulfinpyrazone Sulfone Glucuronide [extracellular space] <=> Sulfinpyrazone Sulfone Glucuronide [periplasm]

1001. Glucuronate transport in via proton symport Sulfinpyrazone Sulfone Glucuronide, periplasmatic (SPZ_SFN_GLCt2pp)
   proton [periplasm] + Sulfinpyrazone Sulfone Glucuronide [periplasm] => proton [cytosol] + Sulfinpyrazone Sulfone Glucuronide [cytosol]

1002. beta-glucuronidase reaction product export Sulfinpyrazone Sulfone, periplasmatic (SPZ_SFNtepp)
   Sulfinpyrazone Sulfone [cytosol] => Sulfinpyrazone Sulfone [periplasm]

1003. Sulfinpyrazone Sulfone diffusion extracellular to periplasm (SPZ_SFNtex)
   Sulfinpyrazone Sulfone [extracellular space] <=> Sulfinpyrazone Sulfone [periplasm]

1004. beta-glucuronidase reaction product export Sulfinpyrazone, periplasmatic (SPZtepp)
   Sulfinpyrazone [cytosol] => Sulfinpyrazone [periplasm]

1005. Sulfinpyrazone diffusion extracellular to periplasm (SPZtex)
   Sulfinpyrazone [extracellular space] <=> Sulfinpyrazone [periplasm]

1006. Sitagliptin M3 (Ether Glucuronide Conjugate Of A Hydroxylated Derivative) diffusion extracellular to periplasm (STG_M3tex)
   Sitagliptin M3 (Ether Glucuronide Conjugate Of A Hydroxylated Derivative) [extracellular space] <=> Sitagliptin M3 (Ether Glucuronide Conjugate Of A Hydroxylated Derivative) [periplasm]

1007. Glucuronate transport in via proton symport Sitagliptin M3 (Ether Glucuronide Conjugate Of A Hydroxylated Derivative), periplasm... <Preview truncated at 128 characters> (STG_M3t2pp)
   proton [periplasm] + Sitagliptin M3 (Ether Glucuronide Conjugate Of A Hydroxylated Derivative) [periplasm] => proton [cytosol] + Sitagliptin M3 (Ether Glucuronide Conjugate Of A Hydroxylated Derivative) [cytosol]

1008. Sitagliptin M4 (N-Carbomyl Glucuronide Conjugate) diffusion extracellular to periplasm (STG_M4tex)
   Sitagliptin M4 (N-Carbomyl Glucuronide Conjugate) [extracellular space] <=> Sitagliptin M4 (N-Carbomyl Glucuronide Conjugate) [periplasm]

1009. Glucuronate transport in via proton symport Sitagliptin M4 (N-Carbomyl Glucuronide Conjugate), periplasmatic (STG_M4t2pp)
   proton [periplasm] + Sitagliptin M4 (N-Carbomyl Glucuronide Conjugate) [periplasm] => proton [cytosol] + Sitagliptin M4 (N-Carbomyl Glucuronide Conjugate) [cytosol]

1010. beta-glucuronidase reaction product export Sitagliptin, periplasmatic (STGtepp)
   Sitagliptin [cytosol] => Sitagliptin [periplasm]

1011. Sitagliptin diffusion extracellular to periplasm (STGtex)
   Sitagliptin [extracellular space] <=> Sitagliptin [periplasm]

1012. Stachyose diffusion extracellular to periplasm (STYStex)
   Stachyose [extracellular space] <=> Stachyose [periplasm]

1013. stachyose transport via ABC system (import), periplasmatic (STYSabcpp)
   ATP [cytosol] + Water [cytosol] + Stachyose [periplasm] => ADP [cytosol] + proton [cytosol] + hydrogenphosphate [cytosol] + Stachyose [cytosol]

1014. Sucrose diffusion extracellular to periplasm (SUCRtex)
   Sucrose [extracellular space] <=> Sucrose [periplasm]

1015. sucrose transport via PEP:Pyr PTS, periplasmatic (SUCptspp)
   Phosphoenolpyruvate [cytosol] + Sucrose [periplasm] => Pyruvate [cytosol] + Sucrose 6-phosphate [cytosol]

1016. sulfoacetate diffusion extracellular to periplasm (SULFACtex)
   sulfoacetate [extracellular space] <=> sulfoacetate [periplasm]

1017. sulfoacetate transport via ABC system, periplasmatic (SULFACabcpp)
   ATP [cytosol] + Water [cytosol] + sulfoacetate [periplasm] => ADP [cytosol] + proton [cytosol] + hydrogenphosphate [cytosol] + sulfoacetate [cytosol]

1018. S-4-Hydroxywarfarin Glucuronate diffusion extracellular to periplasm (S_4OH_WARF_GLCtex)
   S-4-Hydroxywarfarin Glucuronate [extracellular space] <=> S-4-Hydroxywarfarin Glucuronate [periplasm]

1019. Glucuronate transport in via proton symport S-4-Hydroxywarfarin Glucuronate, periplasmatic (S_4OH_WARF_GLCt2pp)
   S-4-Hydroxywarfarin Glucuronate [periplasm] + proton [periplasm] => S-4-Hydroxywarfarin Glucuronate [cytosol] + proton [cytosol]

1020. beta-glucuronidase reaction product export S-4-Hydroxywarfarin, periplasmatic (S_4OH_WARFtepp)
   S-4-Hydroxywarfarin [cytosol] => S-4-Hydroxywarfarin [periplasm]

1021. S-4-Hydroxywarfarin diffusion extracellular to periplasm (S_4OH_WARFtex)
   S-4-Hydroxywarfarin [extracellular space] <=> S-4-Hydroxywarfarin [periplasm]

1022. S-6-Hydroxywarfarin Glucuronate diffusion extracellular to periplasm (S_6OH_WARF_GLCtex)
   S-6-Hydroxywarfarin Glucuronate [extracellular space] <=> S-6-Hydroxywarfarin Glucuronate [periplasm]

1023. Glucuronate transport in via proton symport S-6-Hydroxywarfarin Glucuronate, periplasmatic (S_6OH_WARF_GLCt2pp)
   S-6-Hydroxywarfarin Glucuronate [periplasm] + proton [periplasm] => S-6-Hydroxywarfarin Glucuronate [cytosol] + proton [cytosol]

1024. beta-glucuronidase reaction product export S-6-Hydroxywarfarin, periplasmatic (S_6OH_WARFtepp)
   S-6-Hydroxywarfarin [cytosol] => S-6-Hydroxywarfarin [periplasm]

1025. S-6-Hydroxywarfarin diffusion extracellular to periplasm (S_6OH_WARFtex)
   S-6-Hydroxywarfarin [extracellular space] <=> S-6-Hydroxywarfarin [periplasm]

1026. D-Tagaturonate diffusion extracellular to periplasm (TAGURtex)
   D-Tagaturonate [extracellular space] <=> D-Tagaturonate [periplasm]

1027. D-Tagaturonate transport via ABC system, periplasmatic (TAGURabcpp)
   ATP [cytosol] + Water [cytosol] + D-Tagaturonate [periplasm] => ADP [cytosol] + proton [cytosol] + hydrogenphosphate [cytosol] + D-Tagaturonate [cytosol]

1028. N-(2-Methyl-3-Chlorophenyl)-Anthranilic Acid diffusion extracellular to periplasm (TATtex)
   N-(2-Methyl-3-Chlorophenyl)-Anthranilic Acid [extracellular space] <=> N-(2-Methyl-3-Chlorophenyl)-Anthranilic Acid [periplasm]

1029. Glucuronate transport in via proton symport N-(2-Methyl-3-Chlorophenyl)-Anthranilic Acid, periplasmatic (TATt2pp)
   proton [periplasm] + N-(2-Methyl-3-Chlorophenyl)-Anthranilic Acid [periplasm] => proton [cytosol] + N-(2-Methyl-3-Chlorophenyl)-Anthranilic Acid [cytosol]

1030. Taurine diffusion extracellular to periplasm (TAURtex)
   Taurine [extracellular space] <=> Taurine [periplasm]

1031. taurine transport via ABC system, periplasmatic (TAURabcpp), EC 3.6.3.36
   ATP [cytosol] + Water [cytosol] + Taurine [periplasm] => ADP [cytosol] + proton [cytosol] + hydrogenphosphate [cytosol] + Taurine [cytosol]

1032. Taurocholate diffusion extracellular to periplasm (TCHOLAtex)
   taurocholate [extracellular space] <=> taurocholate [periplasm]

1033. taurochenodeoxycholate diffusion extracellular to periplasm (TDCHOLAtex)
   taurochenodeoxycholate [extracellular space] <=> taurochenodeoxycholate [periplasm]

1034. Taurodeoxycholic acid diffusion extracellular to periplasm (TDECHOLAtex)
   Taurodeoxycholic acid [extracellular space] <=> Taurodeoxycholic acid [periplasm]

1035. Troglitazone Glucuronide diffusion extracellular to periplasm (TGZ_GLCtex)
   Troglitazone Glucuronide [extracellular space] <=> Troglitazone Glucuronide [periplasm]

1036. Glucuronate transport in via proton symport Troglitazone Glucuronide, periplasmatic (TGZ_GLCt2pp)
   proton [periplasm] + Troglitazone Glucuronide [periplasm] => proton [cytosol] + Troglitazone Glucuronide [cytosol]

1037. beta-glucuronidase reaction product export Troglitazone, periplasmatic (TGZtepp)
   Troglitazone [cytosol] => Troglitazone [periplasm]

1038. Troglitazone diffusion extracellular to periplasm (TGZtex)
   Troglitazone [extracellular space] <=> Troglitazone [periplasm]

1039. Tetrahydrofolate secretion, periplasmatic (THFtepp)
   5,6,7,8-Tetrahydrofolate [cytosol] => 5,6,7,8-Tetrahydrofolate [periplasm]

1040. 5,6,7,8-Tetrahydrofolate diffusion extracellular to periplasm (THFtex)
   5,6,7,8-Tetrahydrofolate [extracellular space] <=> 5,6,7,8-Tetrahydrofolate [periplasm]

1041. Thiamin diffusion extracellular to periplasm (THMtex)
   Thiamin [extracellular space] <=> Thiamin [periplasm]

1042. thiamine transport via ABC system, periplasmatic (THMabcpp)
   ATP [cytosol] + Water [cytosol] + Thiamin [periplasm] => ADP [cytosol] + proton [cytosol] + hydrogenphosphate [cytosol] + Thiamin [cytosol]

1043. Thiamine export via diffusion, periplasmatic (THMtepp)
   Thiamin [cytosol] => Thiamin [periplasm]

1044. L-threonine diffusion extracellular to periplasm (THR_Ltex)
   L-threonine [extracellular space] <=> L-threonine [periplasm]

1045. L-threonine reversible transport via proton symport, periplasmatic (THRt2rpp)
   proton [periplasm] + L-threonine [periplasm] <=> proton [cytosol] + L-threonine [cytosol]

1046. beta-glucuronidase reaction product export thiomethyl-sulphoxide-conjugate-acetaminophen, periplasmatic (THSACMPtepp)
   thiomethyl-sulphoxide-conjugate-acetaminophen [cytosol] => thiomethyl-sulphoxide-conjugate-acetaminophen [periplasm]

1047. thiomethyl-sulphoxide-conjugate-acetaminophen diffusion extracellular to periplasm (THSACMPtex)
   thiomethyl-sulphoxide-conjugate-acetaminophen [extracellular space] <=> thiomethyl-sulphoxide-conjugate-acetaminophen [periplasm]

1048. Thymidine diffusion extracellular to periplasm (THYMDtex)
   Thymidine [extracellular space] <=> Thymidine [periplasm]

1049. Thymidine Transport in via Proton Symport Reversible, periplasmatic (THMDt2rpp)
   proton [periplasm] + Thymidine [periplasm] <=> proton [cytosol] + Thymidine [cytosol]

1050. Thymidine Transport in via Sodium Symport, periplasmatic (THMDt4pp)
   Sodium [periplasm] + Thymidine [periplasm] => Sodium [cytosol] + Thymidine [cytosol]

1051. beta-glucuronidase reaction product export Tolfenamic Acid 1A, periplasmatic (TLF_A_1Atepp)
   Tolfenamic Acid 1A [cytosol] => Tolfenamic Acid 1A [periplasm]

1052. Tolfenamic Acid 1A diffusion extracellular to periplasm (TLF_A_1Atex)
   Tolfenamic Acid 1A [extracellular space] <=> Tolfenamic Acid 1A [periplasm]

1053. beta-glucuronidase reaction product export Tolfenamic Acid 1B, periplasmatic (TLF_A_1Btepp)
   Tolfenamic Acid 1B [cytosol] => Tolfenamic Acid 1B [periplasm]

1054. Tolfenamic Acid 1B diffusion extracellular to periplasm (TLF_A_1Btex)
   Tolfenamic Acid 1B [extracellular space] <=> Tolfenamic Acid 1B [periplasm]

1055. beta-glucuronidase reaction product export Tolfenamic Acid 1X, periplasmatic (TLF_A_1Xtepp)
   Tolfenamic Acid 1X [cytosol] => Tolfenamic Acid 1X [periplasm]

1056. Tolfenamic Acid 1X diffusion extracellular to periplasm (TLF_A_1Xtex)
   Tolfenamic Acid 1X [extracellular space] <=> Tolfenamic Acid 1X [periplasm]

1057. beta-glucuronidase reaction product export Tolfenamic Acid 2A, periplasmatic (TLF_A_2Atepp)
   Tolfenamic Acid 2A [cytosol] => Tolfenamic Acid 2A [periplasm]

1058. Tolfenamic Acid 2A diffusion extracellular to periplasm (TLF_A_2Atex)
   Tolfenamic Acid 2A [extracellular space] <=> Tolfenamic Acid 2A [periplasm]

1059. beta-glucuronidase reaction product export Tolfenamic Acid 2, periplasmatic (TLF_A_2tepp)
   Tolfenamic Acid 2 [cytosol] => Tolfenamic Acid 2 [periplasm]

1060. Tolfenamic Acid 2 diffusion extracellular to periplasm (TLF_A_2tex)
   Tolfenamic Acid 2 [extracellular space] <=> Tolfenamic Acid 2 [periplasm]

1061. beta-glucuronidase reaction product export Tolfenamic Acid 3, periplasmatic (TLF_A_3tepp)
   Tolfenamic Acid 3 [cytosol] => Tolfenamic Acid 3 [periplasm]

1062. Tolfenamic Acid 3 diffusion extracellular to periplasm (TLF_A_3tex)
   Tolfenamic Acid 3 [extracellular space] <=> Tolfenamic Acid 3 [periplasm]

1063. beta-glucuronidase reaction product export Tolfenamic Acid 4, periplasmatic (TLF_A_4tepp)
   Tolfenamic Acid 4 [cytosol] => Tolfenamic Acid 4 [periplasm]

1064. Tolfenamic Acid 4 diffusion extracellular to periplasm (TLF_A_4tex)
   Tolfenamic Acid 4 [extracellular space] <=> Tolfenamic Acid 4 [periplasm]

1065. N-(2-Hydroxymethyl-3-Chlorophenyl)-Anthranilic Acid  diffusion extracellular to periplasm (TLF_A_M1tex)
   N-(2-Hydroxymethyl-3-Chlorophenyl)-Anthranilic Acid [extracellular space] <=> N-(2-Hydroxymethyl-3-Chlorophenyl)-Anthranilic Acid [periplasm]

1066. Glucuronate transport in via proton symport N-(2-Hydroxymethyl-3-Chlorophenyl)-Anthranilic Acid, periplasmatic (TLF_A_M1t2pp)
   proton [periplasm] + N-(2-Hydroxymethyl-3-Chlorophenyl)-Anthranilic Acid [periplasm] => proton [cytosol] + N-(2-Hydroxymethyl-3-Chlorophenyl)-Anthranilic Acid [cytosol]

1067. N-(2-Hydroxymethyl-3-Chloro-4-Hydroxyphenyl)-Anthranilic Acid  diffusion extracellular to periplasm (TLF_A_M2tex)
   N-(2-Hydroxymethyl-3-Chloro-4-Hydroxyphenyl)-Anthranilic Acid [extracellular space] <=> N-(2-Hydroxymethyl-3-Chloro-4-Hydroxyphenyl)-Anthranilic Acid [periplasm]

1068. Glucuronate transport in via proton symport N-(2-Hydroxymethyl-3-Chloro-4-Hydroxyphenyl)-Anthranilic Acid, periplasmatic (TLF_A_M2t2pp)
   proton [periplasm] + N-(2-Hydroxymethyl-3-Chloro-4-Hydroxyphenyl)-Anthranilic Acid [periplasm] => proton [cytosol] + N-(2-Hydroxymethyl-3-Chloro-4-Hydroxyphenyl)-Anthranilic Acid [cytosol]

1069. N-(2-Formyl-3-Chlorophenyl) Anthranilic Acid  diffusion extracellular to periplasm (TLF_A_M3tex)
   N-(2-Formyl-3-Chlorophenyl) Anthranilic Acid [extracellular space] <=> N-(2-Formyl-3-Chlorophenyl) Anthranilic Acid [periplasm]

1070. Glucuronate transport in via proton symport N-(2-Formyl-3-Chlorophenyl) Anthranilic Acid, periplasmatic (TLF_A_M3t2pp)
   proton [periplasm] + N-(2-Formyl-3-Chlorophenyl) Anthranilic Acid [periplasm] => proton [cytosol] + N-(2-Formyl-3-Chlorophenyl) Anthranilic Acid [cytosol]

1071. Tolfenamic Acid M4A diffusion extracellular to periplasm (TLF_A_M4Atex)
   Tolfenamic Acid M4A [extracellular space] <=> Tolfenamic Acid M4A [periplasm]

1072. Glucuronate transport in via proton symport Tolfenamic Acid M4A, periplasmatic (TLF_A_M4At2pp)
   proton [periplasm] + Tolfenamic Acid M4A [periplasm] => proton [cytosol] + Tolfenamic Acid M4A [cytosol]

1073. N-(2-Methyl-3- Chloro-4-Hydroxyphenyl)-Anthranilic Acid  diffusion extracellular to periplasm (TLF_A_M4tex)
   N-(2-Methyl-3- Chloro-4-Hydroxyphenyl)-Anthranilic Acid [extracellular space] <=> N-(2-Methyl-3- Chloro-4-Hydroxyphenyl)-Anthranilic Acid [periplasm]

1074. Glucuronate transport in via proton symport N-(2-Methyl-3- Chloro-4-Hydroxyphenyl)-Anthranilic Acid, periplasmatic (TLF_A_M4t2pp)
   proton [periplasm] + N-(2-Methyl-3- Chloro-4-Hydroxyphenyl)-Anthranilic Acid [periplasm] => proton [cytosol] + N-(2-Methyl-3- Chloro-4-Hydroxyphenyl)-Anthranilic Acid [cytosol]

1075. Tolfenamic Acid M5A diffusion extracellular to periplasm (TLF_A_M5Atex)
   Tolfenamic Acid M5A [extracellular space] <=> Tolfenamic Acid M5A [periplasm]

1076. Glucuronate transport in via proton symport Tolfenamic Acid M5A, periplasmatic (TLF_A_M5At2pp)
   proton [periplasm] + Tolfenamic Acid M5A [periplasm] => proton [cytosol] + Tolfenamic Acid M5A [cytosol]

1077. Tolfenamic Acid M5B diffusion extracellular to periplasm (TLF_A_M5Btex)
   Tolfenamic Acid M5B [extracellular space] <=> Tolfenamic Acid M5B [periplasm]

1078. Glucuronate transport in via proton symport Tolfenamic Acid M5B, periplasmatic (TLF_A_M5Bt2pp)
   proton [periplasm] + Tolfenamic Acid M5B [periplasm] => proton [cytosol] + Tolfenamic Acid M5B [cytosol]

1079. N-(2-Methyl-3-Chloro-5-Hydroxyphenyl)-Anthranilic Acid  diffusion extracellular to periplasm (TLF_A_M5tex)
   N-(2-Methyl-3-Chloro-5-Hydroxyphenyl)-Anthranilic Acid [extracellular space] <=> N-(2-Methyl-3-Chloro-5-Hydroxyphenyl)-Anthranilic Acid [periplasm]

1080. Glucuronate transport in via proton symport N-(2-Methyl-3-Chloro-5-Hydroxyphenyl)-Anthranilic Acid, periplasmatic (TLF_A_M5t2pp)
   proton [periplasm] + N-(2-Methyl-3-Chloro-5-Hydroxyphenyl)-Anthranilic Acid [periplasm] => proton [cytosol] + N-(2-Methyl-3-Chloro-5-Hydroxyphenyl)-Anthranilic Acid [cytosol]

1081. beta-glucuronidase reaction product export N-(2-Methyl-3-Chloro-5-Hydroxyphenyl)-Anthranilic Acid, periplasmatic (TLF_A_M5tepp)
   N-(2-Methyl-3-Chloro-5-Hydroxyphenyl)-Anthranilic Acid [cytosol] => N-(2-Methyl-3-Chloro-5-Hydroxyphenyl)-Anthranilic Acid [periplasm]

1082. N-(2-Carboxy-3-Chlorophenyl)-Anthranilic Acid  diffusion extracellular to periplasm (TLF_A_M6tex)
   N-(2-Carboxy-3-Chlorophenyl)-Anthranilic Acid [extracellular space] <=> N-(2-Carboxy-3-Chlorophenyl)-Anthranilic Acid [periplasm]

1083. Glucuronate transport in via proton symport N-(2-Carboxy-3-Chlorophenyl)-Anthranilic Acid, periplasmatic (TLF_A_M6t2pp)
   proton [periplasm] + N-(2-Carboxy-3-Chlorophenyl)-Anthranilic Acid [periplasm] => proton [cytosol] + N-(2-Carboxy-3-Chlorophenyl)-Anthranilic Acid [cytosol]

1084. N-(2-Methyl-3-Chloro-4-Metoxyphenyl)-Anthranilic Acid  diffusion extracellular to periplasm (TLF_A_M9tex)
   N-(2-Methyl-3-Chloro-4-Metoxyphenyl)-Anthranilic Acid [extracellular space] <=> N-(2-Methyl-3-Chloro-4-Metoxyphenyl)-Anthranilic Acid [periplasm]

1085. Glucuronate transport in via proton symport N-(2-Methyl-3-Chloro-4-Metoxyphenyl)-Anthranilic Acid, periplasmatic (TLF_A_M9t2pp)
   proton [periplasm] + N-(2-Methyl-3-Chloro-4-Metoxyphenyl)-Anthranilic Acid [periplasm] => proton [cytosol] + N-(2-Methyl-3-Chloro-4-Metoxyphenyl)-Anthranilic Acid [cytosol]

1086. beta-glucuronidase reaction product export Tolfenamic Acid, periplasmatic (TLF_Atepp)
   Tolfenamic Acid [cytosol] => Tolfenamic Acid [periplasm]

1087. Tolfenamic Acid diffusion extracellular to periplasm (TLF_Atex)
   Tolfenamic Acid [extracellular space] <=> Tolfenamic Acid [periplasm]

1088. Telmisartan Glucuronide diffusion extracellular to periplasm (TLMS_GLCtex)
   Telmisartan Glucuronide [extracellular space] <=> Telmisartan Glucuronide [periplasm]

1089. Glucuronate transport in via proton symport Telmisartan Glucuronide, periplasmatic (TLMS_GLCt2pp)
   proton [periplasm] + Telmisartan Glucuronide [periplasm] => proton [cytosol] + Telmisartan Glucuronide [cytosol]

1090. beta-glucuronidase reaction product export Telmisartan, periplasmatic (TLMStepp)
   Telmisartan [cytosol] => Telmisartan [periplasm]

1091. Telmisartan diffusion extracellular to periplasm (TLMStex)
   Telmisartan [extracellular space] <=> Telmisartan [periplasm]

1092. beta-glucuronidase reaction product export thiomethyl-conjugate-acetaminophen, periplasmatic (TMACMPtepp)
   thiomethyl-conjugate-acetaminophen [cytosol] => thiomethyl-conjugate-acetaminophen [periplasm]

1093. thiomethyl-conjugate-acetaminophen diffusion extracellular to periplasm (TMACMPtex)
   thiomethyl-conjugate-acetaminophen [extracellular space] <=> thiomethyl-conjugate-acetaminophen [periplasm]

1094. Trimethylamine N-oxide diffusion extracellular to periplasm (TMAOtex)
   Trimethylamine N-oxide [extracellular space] <=> Trimethylamine N-oxide [periplasm]

1095. trimethylamine diffusion extracellular to periplasm (TMAtex)
   trimethylamine [extracellular space] <=> trimethylamine [periplasm]

1096. Tolcapone N-Acetyl Amino Glucuronide diffusion extracellular to periplasm (TOLCP_AC_GLCtex)
   Tolcapone N-Acetyl Amino Glucuronide [extracellular space] <=> Tolcapone N-Acetyl Amino Glucuronide [periplasm]

1097. Glucuronate transport in via proton symport Tolcapone N-Acetyl Amino Glucuronide, periplasmatic (TOLCP_AC_GLCt2pp)
   proton [periplasm] + Tolcapone N-Acetyl Amino Glucuronide [periplasm] => proton [cytosol] + Tolcapone N-Acetyl Amino Glucuronide [cytosol]

1098. beta-glucuronidase reaction product export Tolcapone N-Acetyl Amino Metabolite, periplasmatic (TOLCP_ACtepp)
   Tolcapone N-Acetyl Amino Metabolite [cytosol] => Tolcapone N-Acetyl Amino Metabolite [periplasm]

1099. Tolcapone N-Acetyl Amino Metabolite diffusion extracellular to periplasm (TOLCP_ACtex)
   Tolcapone N-Acetyl Amino Metabolite [extracellular space] <=> Tolcapone N-Acetyl Amino Metabolite [periplasm]

1100. Tolcapone Amine Glucuronide diffusion extracellular to periplasm (TOLCP_AM_GLCtex)
   Tolcapone Amine Glucuronide [extracellular space] <=> Tolcapone Amine Glucuronide [periplasm]

1101. Glucuronate transport in via proton symport Tolcapone Amine Glucuronide, periplasmatic (TOLCP_AM_GLCt2pp)
   proton [periplasm] + Tolcapone Amine Glucuronide [periplasm] => proton [cytosol] + Tolcapone Amine Glucuronide [cytosol]

1102. beta-glucuronidase reaction product export Tolcapone Amine Derivative, periplasmatic (TOLCP_AMtepp)
   Tolcapone Amine Derivative [cytosol] => Tolcapone Amine Derivative [periplasm]

1103. Tolcapone Amine Derivative diffusion extracellular to periplasm (TOLCP_AMtex)
   Tolcapone Amine Derivative [extracellular space] <=> Tolcapone Amine Derivative [periplasm]

1104. Tolcapone 3-Beta-D-Glucuronide diffusion extracellular to periplasm (TOLCP_GLCtex)
   Tolcapone 3-Beta-D-Glucuronide [extracellular space] <=> Tolcapone 3-Beta-D-Glucuronide [periplasm]

1105. Glucuronate transport in via proton symport Tolcapone 3-Beta-D-Glucuronide, periplasmatic (TOLCP_GLCt2pp)
   proton [periplasm] + Tolcapone 3-Beta-D-Glucuronide [periplasm] => proton [cytosol] + Tolcapone 3-Beta-D-Glucuronide [cytosol]

1106. beta-glucuronidase reaction product export Tolcapone?Ñ?è, periplasmatic (TOLCPtepp)
   Tolcapone [cytosol] => Tolcapone [periplasm]

1107. Tolcapone?Ñ?è diffusion extracellular to periplasm (TOLCPtex)
   Tolcapone [extracellular space] <=> Tolcapone [periplasm]

1108. beta-glucuronidase reaction product export Tempol Hydroxylamine, periplasmatic (TPNOHtepp)
   Tempol Hydroxylamine [cytosol] => Tempol Hydroxylamine [periplasm]

1109. Tempol Hydroxylamine diffusion extracellular to periplasm (TPNOHtex)
   Tempol Hydroxylamine [extracellular space] <=> Tempol Hydroxylamine [periplasm]

1110. Tempol 1-O-Glucuronide And 4-O-Glucoside diffusion extracellular to periplasm (TPNO_1GLC_4Gtex)
   Tempol 1-O-Glucuronide And 4-O-Glucoside [extracellular space] <=> Tempol 1-O-Glucuronide And 4-O-Glucoside [periplasm]

1111. Glucuronate transport in via proton symport Tempol 1-O-Glucuronide And 4-O-Glucoside, periplasmatic (TPNO_1GLC_4Gt2pp)
   proton [periplasm] + Tempol 1-O-Glucuronide And 4-O-Glucoside [periplasm] => proton [cytosol] + Tempol 1-O-Glucuronide And 4-O-Glucoside [cytosol]

1112. Tempol 4-O-Glucuronide diffusion extracellular to periplasm (TPNO_4GLCtex)
   Tempol 4-O-Glucuronide [extracellular space] <=> Tempol 4-O-Glucuronide [periplasm]

1113. Glucuronate transport in via proton symport Tempol 4-O-Glucuronide, periplasmatic (TPNO_4GLCt2pp)
   proton [periplasm] + Tempol 4-O-Glucuronide [periplasm] => proton [cytosol] + Tempol 4-O-Glucuronide [cytosol]

1114. beta-glucuronidase reaction product export Tempol 4-O-Glucoside, periplasmatic (TPNO_4Gtepp)
   Tempol 4-O-Glucoside [cytosol] => Tempol 4-O-Glucoside [periplasm]

1115. Tempol 4-O-Glucoside diffusion extracellular to periplasm (TPNO_4Gtex)
   Tempol 4-O-Glucoside [extracellular space] <=> Tempol 4-O-Glucoside [periplasm]

1116. Trehalose diffusion extracellular to periplasm (TREtex)
   Trehalose [extracellular space] <=> Trehalose [periplasm]

1117. trehalose transport via PEP:Pyr PTS, periplasmatic (TREptspp), EC 2.7.1.69
   Phosphoenolpyruvate [cytosol] + Trehalose [periplasm] => Pyruvate [cytosol] + alpha,alpha-Trehalose 6-phosphate [cytosol]

1118. L-tryptophan diffusion extracellular to periplasm (TRP_Ltex)
   L-tryptophan [extracellular space] <=> L-tryptophan [periplasm]

1119. L-tryptophan reversible transport via proton symport, periplasmatic (TRPt2rpp)
   proton [periplasm] + L-tryptophan [periplasm] <=> proton [cytosol] + L-tryptophan [cytosol]

1120. thiomethyl-sulphoxide-acetaminophen-glucuronide diffusion extracellular to periplasm (TSACMGLUCtex)
   thiomethyl-sulphoxide-acetaminophen-glucuronide [extracellular space] <=> thiomethyl-sulphoxide-acetaminophen-glucuronide [periplasm]

1121. Glucuronate transport in via proton symport thiomethyl-sulphoxide-acetaminophen-glucuronide, periplasmatic (TSACMGLUCt2pp)
   proton [periplasm] + thiomethyl-sulphoxide-acetaminophen-glucuronide [periplasm] => proton [cytosol] + thiomethyl-sulphoxide-acetaminophen-glucuronide [cytosol]

1122. thiosulfate(2-) diffusion extracellular to periplasm (TSULtex)
   thiosulfate(2-) [extracellular space] <=> thiosulfate(2-) [periplasm]

1123. thiosulfate transport via ABC system, periplasmatic (TSULabcpp), EC 3.6.3.25
   ATP [cytosol] + Water [cytosol] + thiosulfate(2-) [periplasm] => ADP [cytosol] + proton [cytosol] + hydrogenphosphate [cytosol] + thiosulfate(2-) [cytosol]

1124. tetradecanoate (n-C14:0) diffusion extracellular to periplasm (TTDCAtex)
   tetradecanoate (n-C14:0) [extracellular space] <=> tetradecanoate (n-C14:0) [periplasm]

1125. Tetradecanoate transport via proton symport, periplasmatic (TTDCAt2pp)
   proton [periplasm] + tetradecanoate (n-C14:0) [periplasm] => proton [cytosol] + tetradecanoate (n-C14:0) [cytosol]

1126. L-tyrosine diffusion extracellular to periplasm (TYR_Ltex)
   L-tyrosine [extracellular space] <=> L-tyrosine [periplasm]

1127. L-tyrosine reversible transport via proton symport, periplasmatic (TYRt2rpp)
   proton [periplasm] + L-tyrosine [periplasm] <=> proton [cytosol] + L-tyrosine [cytosol]

1128. uracil diffusion extracellular to periplasm (URAtex)
   uracil [extracellular space] <=> uracil [periplasm]

1129. uracil transport in via proton symport, periplasmatic (URAt2pp)
   proton [periplasm] + uracil [periplasm] => proton [cytosol] + uracil [cytosol]

1130. Uridine diffusion extracellular to periplasm (URItex)
   Uridine [extracellular space] <=> Uridine [periplasm]

1131. Uridine Transport in via Proton Symport Reversible, periplasmatic (URIt2rpp)
   proton [periplasm] + Uridine [periplasm] <=> proton [cytosol] + Uridine [cytosol]

1132. Uridine Transport in via Sodium Symport, periplasmatic (URIt4pp)
   Sodium [periplasm] + Uridine [periplasm] => Sodium [cytosol] + Uridine [cytosol]

1133. L-valine diffusion extracellular to periplasm (VAL_Ltex)
   L-valine [extracellular space] <=> L-valine [periplasm]

1134. L-valine transport via ABC system, periplasmatic (VALabcpp)
   ATP [cytosol] + Water [cytosol] + L-valine [periplasm] => ADP [cytosol] + proton [cytosol] + hydrogenphosphate [cytosol] + L-valine [cytosol]

1135. L-valine reversible transport via proton symport, periplasmatic (VALt2rpp)
   proton [periplasm] + L-valine [periplasm] <=> proton [cytosol] + L-valine [cytosol]

1136. Xanthine diffusion extracellular to periplasm (XANtex)
   Xanthine [extracellular space] <=> Xanthine [periplasm]

1137. xanthine transport in via proton symport, periplasmatic (XANt2pp)
   proton [periplasm] + Xanthine [periplasm] => proton [cytosol] + Xanthine [cytosol]

1138. aldehydo-D-xylose diffusion extracellular to periplasm (XYL_Dtex)
   aldehydo-D-xylose [extracellular space] <=> aldehydo-D-xylose [periplasm]

1139. D-xylose transport via ABC system, periplasmatic (XYLabcpp)
   ATP [cytosol] + Water [cytosol] + aldehydo-D-xylose [periplasm] => ADP [cytosol] + proton [cytosol] + hydrogenphosphate [cytosol] + aldehydo-D-xylose [cytosol]

1140. D-Xylose Reversible Transport, periplasmatic (XYLtpp)
   aldehydo-D-xylose [periplasm] <=> aldehydo-D-xylose [cytosol]

1141. Zinc diffusion extracellular to periplasm (ZN2tex)
   Zinc [extracellular space] <=> Zinc [periplasm]

1142. zinc transport via ABC system, periplasmatic (ZNabcpp), EC 3.6.3.5
   ATP [cytosol] + Water [cytosol] + Zinc [periplasm] => ADP [cytosol] + proton [cytosol] + hydrogenphosphate [cytosol] + Zinc [cytosol]